Methionine Metabolism in Staphylococcus aureus subsp. aureus N315
Subsystem of Becker2005 - Genome-scale metabolic network of Staphylococcus aureus (iSB619) (MetExplore/tool-SBML2MetexploreJsonGraph), a genome-scale metabolic model of Staphylococcus aureus subsp. aureus N315. It holds 9 reactions and 8 genes.
The model file names no subsystems; reactions are grouped by the subsystem or pathway that their identifiers have in BiGG, VMH, KEGG or MetaCyc, so a group may be only a fragment of its pathway.

reaction | equation | compartment | EC | gene rule | PMID
homoserine O-trans-acetylase | Acetyl-CoA + L-Homoserine <=> O-Acetyl-L-homoserine + CoA | cytosol | 2.3.1.31 | SA0011 | -
O-succinylhomoserine lyase (L-cysteine) | L-Cysteine + O-Succinyl-L-homoserine => L-Cystathionine + H+ + Succinate | cytosol | 2.5.1.48 | SA0347 | -
cystathionine b-lyase | L-Cystathionine + H2O => L-Homocysteine + Ammonium + Pyruvate | cytosol | 4.4.1.8 | SA0346 | -
homocysteine S-methyltransferase | S-Adenosyl-L-methionine + L-Homocysteine => S-Adenosyl-L-homocysteine + H+ + L-Methionine | cytosol | 2.1.1, 2.1.1.10 | SA0345 | -
S-adenosylhomocysteine nucleosidase | S-Adenosyl-L-homocysteine + H2O => Adenine + S-Ribosyl-L-homocysteine | cytosol | 3.2.2.9 | SA1427 | -
methionine adenosyltransferase | ATP + H2O + L-Methionine => S-Adenosyl-L-methionine + Phosphate + Diphosphate | cytosol | 2.5.1.6 | SA1608 | -
methionine synthase | 5-Methyltetrahydrofolate + L-Homocysteine => H+ + L-Methionine + 5,6,7,8-Tetrahydrofolate | cytosol | 2.1.1.13 | SA0344 and SA0345 | -
5-methyltetrahydropteroyltriglutamate-homocysteine S-methyltransferase | L-Homocysteine + 5-Methyltetrahydropteroyltri-L-glutamate => Tetrahydropteroyltri-L-glutamate + L-Methionine | cytosol | 2.1.1.14 | SA0344 | -
O-succinylhomoserine lyase (elimination), reversible | H2O + O-Succinyl-L-homoserine <=> 2-Oxobutanoate + H+ + Ammonium + Succinate | cytosol | 2.5.1.48, 4.2.99.9, 4.3.1 | SA0419 | -